One subsystem of m9-EX_glc_e7.44-osmotic_stress_7minContext_Model (extrevaro/e-merlin), a genome-scale metabolic model of Pseudomonas putida KT2440: 3 reactions and 5 genes.
The model file names no subsystems; reactions are grouped by the subsystem or pathway that their identifiers have in BiGG, VMH, KEGG or MetaCyc, so a group may be only a fragment of its pathway.

reaction | equation | compartment | EC | gene rule | PMID
Dehydrogluconokinase | 2-Dehydro-D-gluconate + ATP C10H12N5O13P3 + 2 H+ -> 6-Phospho-2-dehydro-D-gluconate + ADP C10H12N5O10P2 | cytosol | 2.7.1.13 | PP_3378 | -
Phosphogluconate 2 dehydrogenase | 6-Phospho-2-dehydro-D-gluconate + NADPH <-> 6-Phospho-D-gluconate + 2 H+ + NADP+ | cytosol | 1.1.1.43 | PP_3376 | -
Gluconate 2 dehydrogenase  periplasm | D-Gluconate [periplasm] + Ubiquinone-8 [cytosol] <-> 2-Dehydro-D-gluconate [periplasm] + Ubiquinol-8 [cytosol] | several | - | PP_3382 and PP_3383 and PP_3384 | -

Subsystem: Glycolysis